Bifidobacterium_SEED_model (itsamit/BovineGut): 6-hydroxymethyl-dihydropterin diphosphate biosynthesis II (Methanocaldococcus)
Organism: an organism or community that the file does not name
3 reactions.
The model file names no subsystems; reactions are grouped by the subsystem or pathway that their identifiers have in BiGG, VMH, KEGG or MetaCyc, so a group may be only a fragment of its pathway.

reaction | equation | compartment | EC | gene rule | PMID
GTP cyclohydrolase IV | H2O + GTP -> (4R)-4-[(S)-(2-amino-4-oxo-3,4,7,8-tetrahydropteridin-6-yl)(hydroxy)methyl]-1,3,2-dioxaphospholan-2-olate 2-oxide + PPi + Formate + 2 H+ | cytosol_0 | 3.5.4.39 | - | -
7,8-dihydroneopterin 2',3'-cyclic phosphate 2'-phosphodiesterase | H2O + (4R)-4-[(S)-(2-amino-4-oxo-3,4,7,8-tetrahydropteridin-6-yl)(hydroxy)methyl]-1,3,2-dioxaphospholan-2-olate 2-oxide -> (1S,2R)-1-(2-amino-4-oxo-3,4,7,8-tetrahydropteridin-6-yl)-1,3-dihydroxypropan-2-yl phosphate + H+ | cytosol_0 | - | - | -
RXN-12358 | H2O + (1S,2R)-1-(2-amino-4-oxo-3,4,7,8-tetrahydropteridin-6-yl)-1,3-dihydroxypropan-2-yl phosphate <-> Phosphate + Dihydroneopterin | cytosol_0 | 3.6.1.- | - | -